Transport, periplasmatic in Escherichia coli DEC6C (part 5 of 6)
Subsystem of AGORA2 Escherichia coli DEC6C, a genome-scale metabolic model of Escherichia coli DEC6C, version 2.01. It holds 1154 reactions.

reaction | equation | compartment | EC | gene rule | PMID
Menaquinone Secretion/ Uptake (Menaquinone 8), periplasmatic | Menaquinone 8 [cytosol] ⇌ Menaquinone 8 [periplasm] | several | - | - | -
Menaquinone 8 diffusion extracellular to periplasm | Menaquinone 8 [extracellular space] ⇌ Menaquinone 8 [periplasm] | several | - | - | -
Mn2+ diffusion extracellular to periplasm | Mn2+ [extracellular space] ⇌ Mn2+ [periplasm] | several | - | - | -
manganese transport in via proton symport, periplasmatic | proton [periplasm] + Mn2+ [periplasm] → proton [cytosol] + Mn2+ [cytosol] | several | - | - | -
D-Mannitol diffusion extracellular to periplasm | D-Mannitol [extracellular space] ⇌ D-Mannitol [periplasm] | several | - | - | -
mannitol transport via PEP:Pyr PTS, periplasmatic | D-Mannitol [periplasm] + Phosphoenolpyruvate [cytosol] → D-Mannitol 1-phosphate [cytosol] + Pyruvate [cytosol] | several | - | - | -
3-(n-Morpholino)Propanesulfonic Acid diffusion extracellular to periplasm | 3-(n-Morpholino)Propanesulfonic Acid [extracellular space] ⇌ 3-(n-Morpholino)Propanesulfonic Acid [periplasm] | several | - | - | -
MOPS transport via ABC system, periplasmatic | ATP [cytosol] + Water [cytosol] + 3-(n-Morpholino)Propanesulfonic Acid [periplasm] → ADP [cytosol] + proton [cytosol] + 3-(n-Morpholino)Propanesulfonic Acid [cytosol] + hydrogenphosphate [cytosol] | several | - | - | -
Menaquinone 7 secretion, periplasmatic | Menaquinone 7 [cytosol] → Menaquinone 7 [periplasm] | several | - | - | -
Menaquinone 7 diffusion extracellular to periplasm | Menaquinone 7 [extracellular space] ⇌ Menaquinone 7 [periplasm] | several | - | - | -
Morphine 3-Glucuronide diffusion extracellular to periplasm | Morphine 3-Glucuronide [extracellular space] ⇌ Morphine 3-Glucuronide [periplasm] | several | - | - | -
Glucuronate transport in via proton symport Morphine 3-Glucuronide, periplasmatic | proton [periplasm] + Morphine 3-Glucuronide [periplasm] → proton [cytosol] + Morphine 3-Glucuronide [cytosol] | several | - | - | -
Morphine 6-Glucuronide diffusion extracellular to periplasm | Morphine 6-Glucuronide [extracellular space] ⇌ Morphine 6-Glucuronide [periplasm] | several | - | - | -
Glucuronate transport in via proton symport Morphine 6-Glucuronide, periplasmatic | proton [periplasm] + Morphine 6-Glucuronide [periplasm] → proton [cytosol] + Morphine 6-Glucuronide [cytosol] | several | - | - | -
beta-glucuronidase reaction product export Morphine, periplasmatic | Morphine [cytosol] → Morphine [periplasm] | several | - | - | -
Morphine diffusion extracellular to periplasm | Morphine [extracellular space] ⇌ Morphine [periplasm] | several | - | - | -
methanesulfonate diffusion extracellular to periplasm | methanesulfonate [extracellular space] ⇌ methanesulfonate [periplasm] | several | - | - | -
methanesulfonate transport via ABC system (periplasm), periplasmatic | ATP [cytosol] + Water [cytosol] + methanesulfonate [periplasm] → ADP [cytosol] + proton [cytosol] + methanesulfonate [cytosol] + hydrogenphosphate [cytosol] | several | - | - | -
Transport of Thf, Extracellular , periplasmatic | 5-Methyltetrahydrofolate [cytosol] → 5-Methyltetrahydrofolate [periplasm] | several | - | - | -
Metronidazole Beta-D-Glucuronide diffusion extracellular to periplasm | Metronidazole Beta-D-Glucuronide [extracellular space] ⇌ Metronidazole Beta-D-Glucuronide [periplasm] | several | - | - | -
Glucuronate transport in via proton symport Metronidazole Beta-D-Glucuronide, periplasmatic | proton [periplasm] + Metronidazole Beta-D-Glucuronide [periplasm] → proton [cytosol] + Metronidazole Beta-D-Glucuronide [cytosol] | several | - | - | -
beta-glucuronidase reaction product export Metronidazole, periplasmatic | Metronidazole [cytosol] → Metronidazole [periplasm] | several | - | - | -
Metronidazole diffusion extracellular to periplasm | Metronidazole [extracellular space] ⇌ Metronidazole [periplasm] | several | - | - | -
Sodium diffusion extracellular to periplasm | Sodium [extracellular space] ⇌ Sodium [periplasm] | several | - | - | -
Nicotinic acid transport by proton symport reversible, periplasmatic | proton [cytosol] + Nicotinate [cytosol] ⇌ proton [periplasm] + Nicotinate [periplasm] | several | - | - | -
Nicotinate diffusion extracellular to periplasm | Nicotinate [extracellular space] ⇌ Nicotinate [periplasm] | several | - | - | -
Sodium Proton Antiporter (H:Na Is 1:1), periplasmatic | proton [periplasm] + Sodium [cytosol] ⇌ proton [cytosol] + Sodium [periplasm] | several | - | - | -
Nicotinamide transport by proton symport reversible, periplasmatic | proton [cytosol] + Nicotinamide [cytosol] ⇌ proton [periplasm] + Nicotinamide [periplasm] | several | - | - | -
Nicotinamide diffusion extracellular to periplasm | Nicotinamide [extracellular space] ⇌ Nicotinamide [periplasm] | several | - | - | -
Nitrosochloramphenicol diffusion extracellular to periplasm | Nitrosochloramphenicol [extracellular space] ⇌ Nitrosochloramphenicol [periplasm] | several | - | - | -
Transport of Ammonium ion, periplasmatic | Ammonium [periplasm] ⇌ Ammonium [cytosol] | several | - | - | -
Ammonium diffusion extracellular to periplasm | Ammonium [extracellular space] ⇌ Ammonium [periplasm] | several | - | - | -
NMN diffusion extracellular to periplasm | NMN [extracellular space] ⇌ NMN [periplasm] | several | - | - | -
NMN permease, periplasmatic | NMN [periplasm] → NMN [cytosol] | several | - | - | -
Nitrite diffusion extracellular to periplasm | Nitrite [extracellular space] ⇌ Nitrite [periplasm] | several | - | - | -
nitrite transport in via proton symport, reversible, periplasmatic | proton [periplasm] + Nitrite [periplasm] ⇌ proton [cytosol] + Nitrite [cytosol] | several | - | - | -
nitrate transport in via nitrite antiport, periplasmatic | Nitrite [cytosol] + Nitrate [periplasm] → Nitrite [periplasm] + Nitrate [cytosol] | several | - | - | -
Nitrate diffusion extracellular to periplasm | Nitrate [extracellular space] ⇌ Nitrate [periplasm] | several | - | - | -
nitrate transport via ABC system, periplasmatic | ATP [cytosol] + Water [cytosol] + Nitrate [periplasm] → ADP [cytosol] + proton [cytosol] + Nitrate [cytosol] + hydrogenphosphate [cytosol] | several | 3.6.3.26 | - | -
Nisoldipine (M5) Glucuronide diffusion extracellular to periplasm | Nisoldipine (M5) Glucuronide [extracellular space] ⇌ Nisoldipine (M5) Glucuronide [periplasm] | several | - | - | -
Glucuronate transport in via proton symport Nisoldipine (M5) Glucuronide, periplasmatic | proton [periplasm] + Nisoldipine (M5) Glucuronide [periplasm] → proton [cytosol] + Nisoldipine (M5) Glucuronide [cytosol] | several | - | - | -
beta-glucuronidase reaction product export Nisoldipine (M5), periplasmatic | Nisoldipine (M5) [cytosol] → Nisoldipine (M5) [periplasm] | several | - | - | -
Nisoldipine (M5) diffusion extracellular to periplasm | Nisoldipine (M5) [extracellular space] ⇌ Nisoldipine (M5) [periplasm] | several | - | - | -
Norverapamil Glucuronide diffusion extracellular to periplasm | Norverapamil Glucuronide [extracellular space] ⇌ Norverapamil Glucuronide [periplasm] | several | - | - | -
Glucuronate transport in via proton symport Norverapamil Glucuronide, periplasmatic | proton [periplasm] + Norverapamil Glucuronide [periplasm] → proton [cytosol] + Norverapamil Glucuronide [cytosol] | several | - | - | -
Norverapamil diffusion extracellular to periplasm | Norverapamil [extracellular space] ⇌ Norverapamil [periplasm] | several | - | - | -
Nitrazepam, Benzalin, Neozepam diffusion extracellular to periplasm | Nitrazepam, Benzalin, Neozepam [extracellular space] ⇌ Nitrazepam, Benzalin, Neozepam [periplasm] | several | - | - | -
N-Hydroxylated Phenacetin Glucuronide diffusion extracellular to periplasm | N-Hydroxylated Phenacetin Glucuronide [extracellular space] ⇌ N-Hydroxylated Phenacetin Glucuronide [periplasm] | several | - | - | -
Glucuronate transport in via proton symport N-Hydroxylated Phenacetin Glucuronide, periplasmatic | N-Hydroxylated Phenacetin Glucuronide [periplasm] + proton [periplasm] → N-Hydroxylated Phenacetin Glucuronide [cytosol] + proton [cytosol] | several | - | - | -
beta-glucuronidase reaction product export N-Hydroxylated Phenacetin, periplasmatic | N-Hydroxylated Phenacetin [cytosol] → N-Hydroxylated Phenacetin [periplasm] | several | - | - | -
N-Hydroxylated Phenacetin diffusion extracellular to periplasm | N-Hydroxylated Phenacetin [extracellular space] ⇌ N-Hydroxylated Phenacetin [periplasm] | several | - | - | -
O2 transport in via diffusion, periplasmatic | O2 [periplasm] → O2 [cytosol] | several | - | - | -
O2 diffusion extracellular to periplasm | O2 [extracellular space] ⇌ O2 [periplasm] | several | - | - | -
octadecanoate (n-C18:0) diffusion extracellular to periplasm | octadecanoate (n-C18:0) [extracellular space] ⇌ octadecanoate (n-C18:0) [periplasm] | several | - | - | -
Octadecanoate transport via proton symport, periplasmatic | proton [periplasm] + octadecanoate (n-C18:0) [periplasm] → proton [cytosol] + octadecanoate (n-C18:0) [cytosol] | several | - | - | -
O-Desmethylepigalantamine Glucuronide diffusion extracellular to periplasm | O-Desmethylepigalantamine Glucuronide [extracellular space] ⇌ O-Desmethylepigalantamine Glucuronide [periplasm] | several | - | - | -
Glucuronate transport in via proton symport O-Desmethylepigalantamine Glucuronide, periplasmatic | proton [periplasm] + O-Desmethylepigalantamine Glucuronide [periplasm] → proton [cytosol] + O-Desmethylepigalantamine Glucuronide [cytosol] | several | - | - | -
beta-glucuronidase reaction product export O-Desmethylepigalantamine, periplasmatic | O-Desmethylepigalantamine [cytosol] → O-Desmethylepigalantamine [periplasm] | several | - | - | -
O-Desmethylepigalantamine diffusion extracellular to periplasm | O-Desmethylepigalantamine [extracellular space] ⇌ O-Desmethylepigalantamine [periplasm] | several | - | - | -
O-Desmethylgalantamine Glucuronide diffusion extracellular to periplasm | O-Desmethylgalantamine Glucuronide [extracellular space] ⇌ O-Desmethylgalantamine Glucuronide [periplasm] | several | - | - | -
Glucuronate transport in via proton symport O-Desmethylgalantamine Glucuronide, periplasmatic | proton [periplasm] + O-Desmethylgalantamine Glucuronide [periplasm] → proton [cytosol] + O-Desmethylgalantamine Glucuronide [cytosol] | several | - | - | -
beta-glucuronidase reaction product export O-Desmethylgalantamine, periplasmatic | O-Desmethylgalantamine [cytosol] → O-Desmethylgalantamine [periplasm] | several | - | - | -
O-Desmethylgalantamine diffusion extracellular to periplasm | O-Desmethylgalantamine [extracellular space] ⇌ O-Desmethylgalantamine [periplasm] | several | - | - | -
Etravarine Monohydroxylated Glucuronide (M7) diffusion extracellular to periplasm | Etravarine Monohydroxylated Glucuronide (M7) [extracellular space] ⇌ Etravarine Monohydroxylated Glucuronide (M7) [periplasm] | several | - | - | -
Glucuronate transport in via proton symport Etravarine Monohydroxylated Glucuronide (M7), periplasmatic | proton [periplasm] + Etravarine Monohydroxylated Glucuronide (M7) [periplasm] → proton [cytosol] + Etravarine Monohydroxylated Glucuronide (M7) [cytosol] | several | - | - | -
beta-glucuronidase reaction product export Etravarine Monohydroxylated (M1  M2  M3), periplasmatic | Etravarine Monohydroxylated (M1, M2, M3) [cytosol] → Etravarine Monohydroxylated (M1, M2, M3) [periplasm] | several | - | - | -
Etravarine Monohydroxylated (M1, M2, M3) diffusion extracellular to periplasm | Etravarine Monohydroxylated (M1, M2, M3) [extracellular space] ⇌ Etravarine Monohydroxylated (M1, M2, M3) [periplasm] | several | - | - | -
Phenobarbital O-Glucuronide diffusion extracellular to periplasm | Phenobarbital O-Glucuronide [extracellular space] ⇌ Phenobarbital O-Glucuronide [periplasm] | several | - | - | -
Glucuronate transport in via proton symport Phenobarbital O-Glucuronide, periplasmatic | proton [periplasm] + Phenobarbital O-Glucuronide [periplasm] → proton [cytosol] + Phenobarbital O-Glucuronide [cytosol] | several | - | - | -
beta-glucuronidase reaction product export P-Hydroxyphenobarbital, periplasmatic | P-Hydroxyphenobarbital [cytosol] → P-Hydroxyphenobarbital [periplasm] | several | - | - | -
P-Hydroxyphenobarbital diffusion extracellular to periplasm | P-Hydroxyphenobarbital [extracellular space] ⇌ P-Hydroxyphenobarbital [periplasm] | several | - | - | -
phenylacetate diffusion extracellular to periplasm | phenylacetate [extracellular space] ⇌ phenylacetate [periplasm] | several | - | - | -
phenylacetate transport in via proton symporter, periplasmatic | proton [periplasm] + phenylacetate [periplasm] ⇌ proton [cytosol] + phenylacetate [cytosol] | several | - | - | -
Lead diffusion extracellular to periplasm | Lead [extracellular space] ⇌ Lead [periplasm] | several | - | - | -
Lead (Pb+2) ABC transporter, periplasmatic | ATP [cytosol] + Water [cytosol] + Lead [cytosol] → ADP [cytosol] + proton [cytosol] + Lead [periplasm] + hydrogenphosphate [cytosol] | several | - | - | -
p-Cresol diffusion extracellular to periplasm | p-Cresol [extracellular space] ⇌ p-Cresol [periplasm] | several | - | - | -
p-cresol transport via proton symport, periplasmatic | proton [periplasm] + p-Cresol [periplasm] ⇌ proton [cytosol] + p-Cresol [cytosol] | several | - | - | -
Protoheme diffusion extracellular to periplasm | Protoheme [extracellular space] ⇌ Protoheme [periplasm] | several | - | - | -
Heme transport via ABC system, periplasmatic | ATP [cytosol] + Water [cytosol] + Protoheme [periplasm] → ADP [cytosol] + proton [cytosol] + Protoheme [cytosol] + hydrogenphosphate [cytosol] | several | - | - | -
L-phenylalanine diffusion extracellular to periplasm | L-phenylalanine [extracellular space] ⇌ L-phenylalanine [periplasm] | several | - | - | -
L-phenylalanine transport via proton symport, periplasmatic | proton [periplasm] + L-phenylalanine [periplasm] → proton [cytosol] + L-phenylalanine [cytosol] | several | - | - | -
Transport of L-Phenylalanine  via Diffusion, periplasmatic | L-phenylalanine [periplasm] ⇌ L-phenylalanine [cytosol] | several | - | - | -
3-(3-Hydroxyphenyl)Propionate Glucuronide diffusion extracellular to periplasm | 3-(3-Hydroxyphenyl)Propionate Glucuronide [extracellular space] ⇌ 3-(3-Hydroxyphenyl)Propionate Glucuronide [periplasm] | several | - | - | -
Glucuronate transport in via proton symport 3-(3-Hydroxyphenyl)Propionate Glucuronide, periplasmatic | proton [periplasm] + 3-(3-Hydroxyphenyl)Propionate Glucuronide [periplasm] → proton [cytosol] + 3-(3-Hydroxyphenyl)Propionate Glucuronide [cytosol] | several | - | - | -
beta-glucuronidase reaction product export 3-(3-hydroxyphenyl)propionate, periplasmatic | p-hydroxyphenylpropionic acid [cytosol] → p-hydroxyphenylpropionic acid [periplasm] | several | - | - | -
p-hydroxyphenylpropionic acid diffusion extracellular to periplasm | p-hydroxyphenylpropionic acid [extracellular space] ⇌ p-hydroxyphenylpropionic acid [periplasm] | several | - | - | -
Phenacetin Glucuronide diffusion extracellular to periplasm | Phenacetin Glucuronide [extracellular space] ⇌ Phenacetin Glucuronide [periplasm] | several | - | - | -
Glucuronate transport in via proton symport Phenacetin Glucuronide, periplasmatic | proton [periplasm] + Phenacetin Glucuronide [periplasm] → proton [cytosol] + Phenacetin Glucuronide [cytosol] | several | - | - | -
Pimelate diffusion extracellular to periplasm | Pimelate [extracellular space] ⇌ Pimelate [periplasm] | several | - | - | -
pimelate transport via diffusion, reversible, periplasmatic | Pimelate [periplasm] ⇌ Pimelate [cytosol] | several | - | - | -
phosphate transport via ABC system, periplasmatic | ATP [cytosol] + Water [cytosol] + hydrogenphosphate [periplasm] → ADP [cytosol] + proton [cytosol] + 2 hydrogenphosphate [cytosol] | several | - | - | -
PIt6b irreversible, periplasmatic | proton [periplasm] + hydrogenphosphate [periplasm] → proton [cytosol] + hydrogenphosphate [cytosol] | several | - | - | -
PIt7ir, periplasmatic | 3 Sodium [periplasm] + hydrogenphosphate [periplasm] → 3 Sodium [cytosol] + hydrogenphosphate [cytosol] | several | - | - | -
hydrogenphosphate diffusion extracellular to periplasm | hydrogenphosphate [extracellular space] ⇌ hydrogenphosphate [periplasm] | several | - | - | -
(R)-Pantothenate diffusion extracellular to periplasm | (R)-Pantothenate [extracellular space] ⇌ (R)-Pantothenate [periplasm] | several | - | - | -
Pantothenate sodium symporter, periplasmatic | Sodium [periplasm] + (R)-Pantothenate [periplasm] → Sodium [cytosol] + (R)-Pantothenate [cytosol] | several | - | - | -
Propionate transport via proton symport reversible, periplasmatic | proton [cytosol] + Propionate [cytosol] ⇌ proton [periplasm] + Propionate [periplasm] | several | - | - | -
propionate diffusion extracellular to periplasm | Propionate [extracellular space] ⇌ Propionate [periplasm] | several | - | - | -
Diphosphate exporter, periplasmatic | Diphosphate [cytosol] → Diphosphate [periplasm] | several | - | - | -
Diphosphate diffusion extracellular to periplasm | Diphosphate [extracellular space] ⇌ Diphosphate [periplasm] | several | - | - | -
Phenylpropanoate diffusion extracellular to periplasm | Phenylpropanoate [extracellular space] ⇌ Phenylpropanoate [periplasm] | several | - | - | -
3-phenylpropionate transport via proton symport, reversible, periplasmatic | proton [periplasm] + Phenylpropanoate [periplasm] ⇌ proton [cytosol] + Phenylpropanoate [cytosol] | several | - | - | -
Probenecid Acyl Beta-D-Glucuronide diffusion extracellular to periplasm | Probenecid Acyl Beta-D-Glucuronide [extracellular space] ⇌ Probenecid Acyl Beta-D-Glucuronide [periplasm] | several | - | - | -
Glucuronate transport in via proton symport Probenecid Acyl Beta-D-Glucuronide, periplasmatic | proton [periplasm] + Probenecid Acyl Beta-D-Glucuronide [periplasm] → proton [cytosol] + Probenecid Acyl Beta-D-Glucuronide [cytosol] | several | - | - | -
beta-glucuronidase reaction product export Probenecid, periplasmatic | Probenecid [cytosol] → Probenecid [periplasm] | several | - | - | -
Probenecid diffusion extracellular to periplasm | Probenecid [extracellular space] ⇌ Probenecid [periplasm] | several | - | - | -
Prontosil Glucuronide diffusion extracellular to periplasm | Prontosil Glucuronide [extracellular space] ⇌ Prontosil Glucuronide [periplasm] | several | - | - | -
Glucuronate transport in via proton symport Prontosil Glucuronide, periplasmatic | proton [periplasm] + Prontosil Glucuronide [periplasm] → proton [cytosol] + Prontosil Glucuronide [cytosol] | several | - | - | -
beta-glucuronidase reaction product export Prontosil, periplasmatic | Prontosil [cytosol] → Prontosil [periplasm] | several | - | - | -
Prontosil diffusion extracellular to periplasm | Prontosil [extracellular space] ⇌ Prontosil [periplasm] | several | - | - | -
Propranolol Glucuronide diffusion extracellular to periplasm | Propranolol Glucuronide [extracellular space] ⇌ Propranolol Glucuronide [periplasm] | several | - | - | -
Glucuronate transport in via proton symport Propranolol Glucuronide, periplasmatic | proton [periplasm] + Propranolol Glucuronide [periplasm] → proton [cytosol] + Propranolol Glucuronide [cytosol] | several | - | - | -
beta-glucuronidase reaction product export Propranolol, periplasmatic | Propranolol [cytosol] → Propranolol [periplasm] | several | - | - | -
Propranolol diffusion extracellular to periplasm | Propranolol [extracellular space] ⇌ Propranolol [periplasm] | several | - | - | -
L-proline diffusion extracellular to periplasm | L-proline [extracellular space] ⇌ L-proline [periplasm] | several | - | - | -
Transport of Proline via Pat4, periplasmatic | L-proline [periplasm] ⇌ L-proline [cytosol] | several | - | - | -
L-proline transport via ABC system, periplasmatic | ATP [cytosol] + Water [cytosol] + L-proline [periplasm] → ADP [cytosol] + proton [cytosol] + hydrogenphosphate [cytosol] + L-proline [cytosol] | several | - | - | -
L proline transport in via proton symport, periplasmatic | proton [periplasm] + L-proline [periplasm] → proton [cytosol] + L-proline [cytosol] | several | - | - | -
Na+/Proline-L Symporter, periplasmatic | Sodium [periplasm] + L-proline [periplasm] → Sodium [cytosol] + L-proline [cytosol] | several | - | - | -
Paroxetine Mii Glucuronide diffusion extracellular to periplasm | Paroxetine Mii Glucuronide [extracellular space] ⇌ Paroxetine Mii Glucuronide [periplasm] | several | - | - | -
Glucuronate transport in via proton symport Paroxetine Mii Glucuronide, periplasmatic | proton [periplasm] + Paroxetine Mii Glucuronide [periplasm] → proton [cytosol] + Paroxetine Mii Glucuronide [cytosol] | several | - | - | -
beta-glucuronidase reaction product export Paroxetine Mii, periplasmatic | Paroxetine Mii [cytosol] → Paroxetine Mii [periplasm] | several | - | - | -
Paroxetine Mii diffusion extracellular to periplasm | Paroxetine Mii [extracellular space] ⇌ Paroxetine Mii [periplasm] | several | - | - | -
Paroxetine Mi Glucuronide diffusion extracellular to periplasm | Paroxetine Mi Glucuronide [extracellular space] ⇌ Paroxetine Mi Glucuronide [periplasm] | several | - | - | -
Glucuronate transport in via proton symport Paroxetine Mi Glucuronide, periplasmatic | proton [periplasm] + Paroxetine Mi Glucuronide [periplasm] → proton [cytosol] + Paroxetine Mi Glucuronide [cytosol] | several | - | - | -
beta-glucuronidase reaction product export Paroxetine Mi, periplasmatic | Paroxetine Mi [cytosol] → Paroxetine Mi [periplasm] | several | - | - | -
Paroxetine Mi diffusion extracellular to periplasm | Paroxetine Mi [extracellular space] ⇌ Paroxetine Mi [periplasm] | several | - | - | -
pitavastatin-glucuronide diffusion extracellular to periplasm | pitavastatin-glucuronide [extracellular space] ⇌ pitavastatin-glucuronide [periplasm] | several | - | - | -
Glucuronate transport in via proton symport pitavastatin-glucuronide, periplasmatic | proton [periplasm] + pitavastatin-glucuronide [periplasm] → proton [cytosol] + pitavastatin-glucuronide [cytosol] | several | - | - | -
beta-glucuronidase reaction product export pitavastatin, periplasmatic | pitavastatin [cytosol] → pitavastatin [periplasm] | several | - | - | -
pitavastatin diffusion extracellular to periplasm | pitavastatin [extracellular space] ⇌ pitavastatin [periplasm] | several | - | - | -
pravastatin glucuronide diffusion extracellular to periplasm | pravastatin glucuronide [extracellular space] ⇌ pravastatin glucuronide [periplasm] | several | - | - | -
Glucuronate transport in via proton symport pravastatin glucuronide, periplasmatic | proton [periplasm] + pravastatin glucuronide [periplasm] → proton [cytosol] + pravastatin glucuronide [cytosol] | several | - | - | -
beta-glucuronidase reaction product export pravastatin, periplasmatic | pravastatin [cytosol] → pravastatin [periplasm] | several | - | - | -
pravastatin diffusion extracellular to periplasm | pravastatin [extracellular space] ⇌ pravastatin [periplasm] | several | - | - | -
Pyridoxamine diffusion extracellular to periplasm | Pyridoxamine [extracellular space] ⇌ Pyridoxamine [periplasm] | several | - | - | -
Pyridoxamine transport via ECF transporter, periplasmatic | ATP [cytosol] + Water [cytosol] + Pyridoxamine [periplasm] → ADP [cytosol] + proton [cytosol] + hydrogenphosphate [cytosol] + Pyridoxamine [cytosol] | several | - | - | -
Pyridoxine diffusion extracellular to periplasm | Pyridoxine [extracellular space] ⇌ Pyridoxine [periplasm] | several | - | - | -
Pyridoxine transport via ECF transporter, periplasmatic | ATP [cytosol] + Water [cytosol] + Pyridoxine [periplasm] → ADP [cytosol] + proton [cytosol] + hydrogenphosphate [cytosol] + Pyridoxine [cytosol] | several | - | - | -
Pyridoxal diffusion extracellular to periplasm | Pyridoxal [extracellular space] ⇌ Pyridoxal [periplasm] | several | - | - | -
Pyridoxal transport via ECF transporter, periplasmatic | ATP [cytosol] + Water [cytosol] + Pyridoxal [periplasm] → ADP [cytosol] + proton [cytosol] + hydrogenphosphate [cytosol] + Pyridoxal [cytosol] | several | - | - | -
Lactam N-Glucuronide Of R406 diffusion extracellular to periplasm | Lactam N-Glucuronide Of R406 [extracellular space] ⇌ Lactam N-Glucuronide Of R406 [periplasm] | several | - | - | -
Glucuronate transport in via proton symport Lactam N-Glucuronide Of R406, periplasmatic | proton [periplasm] + Lactam N-Glucuronide Of R406 [periplasm] → proton [cytosol] + Lactam N-Glucuronide Of R406 [cytosol] | several | - | - | -
beta-glucuronidase reaction product export R406, periplasmatic | R406 [cytosol] → R406 [periplasm] | several | - | - | -
R406 diffusion extracellular to periplasm | R406 [extracellular space] ⇌ R406 [periplasm] | several | - | - | -
Glucuronide R529 diffusion extracellular to periplasm | Glucuronide R529 [extracellular space] ⇌ Glucuronide R529 [periplasm] | several | - | - | -
Glucuronate transport in via proton symport Glucuronide R529, periplasmatic | proton [periplasm] + Glucuronide R529 [periplasm] → proton [cytosol] + Glucuronide R529 [cytosol] | several | - | - | -
beta-glucuronidase reaction product export R529, periplasmatic | R529 [cytosol] → R529 [periplasm] | several | - | - | -
R529 diffusion extracellular to periplasm | R529 [extracellular space] ⇌ R529 [periplasm] | several | - | - | -
R788 (Fostamatinib) diffusion extracellular to periplasm | R788 (Fostamatinib) [extracellular space] ⇌ R788 (Fostamatinib) [periplasm] | several | - | - | -
regorafenib-N-?î?Ö-glucuronide diffusion extracellular to periplasm | regorafenib-N-ß-glucuronide [extracellular space] ⇌ regorafenib-N-ß-glucuronide [periplasm] | several | - | - | -
Glucuronate transport in via proton symport regorafenib-glucuronide, periplasmatic | proton [periplasm] + regorafenib-N-ß-glucuronide [periplasm] → proton [cytosol] + regorafenib-N-ß-glucuronide [cytosol] | several | - | - | -
beta-glucuronidase reaction product export regorafenib, periplasmatic | Regorafenib [cytosol] → Regorafenib [periplasm] | several | - | - | -
Regorafenib diffusion extracellular to periplasm | Regorafenib [extracellular space] ⇌ Regorafenib [periplasm] | several | - | - | -
Repaglinide Acyl-Beta-D-Glucuronide diffusion extracellular to periplasm | Repaglinide Acyl-Beta-D-Glucuronide [extracellular space] ⇌ Repaglinide Acyl-Beta-D-Glucuronide [periplasm] | several | - | - | -
Glucuronate transport in via proton symport Repaglinide Acyl-Beta-D-Glucuronide, periplasmatic | proton [periplasm] + Repaglinide Acyl-Beta-D-Glucuronide [periplasm] → proton [cytosol] + Repaglinide Acyl-Beta-D-Glucuronide [cytosol] | several | - | - | -
beta-glucuronidase reaction product export Repaglinide, periplasmatic | Repaglinide [cytosol] → Repaglinide [periplasm] | several | - | - | -
Repaglinide diffusion extracellular to periplasm | Repaglinide [extracellular space] ⇌ Repaglinide [periplasm] | several | - | - | -
Riboflavin diffusion extracellular to periplasm | Riboflavin [extracellular space] ⇌ Riboflavin [periplasm] | several | - | - | -
riboflavin transport in via proton symport reversible, periplasmatic | proton [periplasm] + Riboflavin [periplasm] ⇌ proton [cytosol] + Riboflavin [cytosol] | several | - | - | -
D-ribose diffusion extracellular to periplasm | D-ribose [extracellular space] ⇌ D-ribose [periplasm] | several | - | - | -
D-ribose transport via ABC system, periplasmatic | ATP [cytosol] + Water [cytosol] + D-ribose [periplasm] → ADP [cytosol] + proton [cytosol] + hydrogenphosphate [cytosol] + D-ribose [cytosol] | several | 3.6.3.17 | - | -
D-ribose transport out via ABC system, periplasmatic | ATP [cytosol] + Water [cytosol] + D-ribose [cytosol] → ADP [cytosol] + proton [cytosol] + hydrogenphosphate [cytosol] + D-ribose [periplasm] | several | - | - | -
SKF 104557 Carbamyl Glucuronide diffusion extracellular to periplasm | SKF 104557 Carbamyl Glucuronide [extracellular space] ⇌ SKF 104557 Carbamyl Glucuronide [periplasm] | several | - | - | -
Glucuronate transport in via proton symport SKF 104557 Carbamyl Glucuronide, periplasmatic | proton [periplasm] + SKF 104557 Carbamyl Glucuronide [periplasm] → proton [cytosol] + SKF 104557 Carbamyl Glucuronide [cytosol] | several | - | - | -
beta-glucuronidase reaction product export SKF 104557  (N-Despropyl Ropinirole), periplasmatic | SKF 104557 (N-Despropyl Ropinirole) [cytosol] → SKF 104557 (N-Despropyl Ropinirole) [periplasm] | several | - | - | -
SKF 104557  (N-Despropyl Ropinirole) diffusion extracellular to periplasm | SKF 104557 (N-Despropyl Ropinirole) [extracellular space] ⇌ SKF 104557 (N-Despropyl Ropinirole) [periplasm] | several | - | - | -
SKF 96990 Glucuronide diffusion extracellular to periplasm | SKF 96990 Glucuronide [extracellular space] ⇌ SKF 96990 Glucuronide [periplasm] | several | - | - | -
Glucuronate transport in via proton symport SKF 96990 Glucuronide, periplasmatic | proton [periplasm] + SKF 96990 Glucuronide [periplasm] → proton [cytosol] + SKF 96990 Glucuronide [cytosol] | several | - | - | -
beta-glucuronidase reaction product export SKF 96990, periplasmatic | SKF 96990 [cytosol] → SKF 96990 [periplasm] | several | - | - | -
SKF 96990 diffusion extracellular to periplasm | SKF 96990 [extracellular space] ⇌ SKF 96990 [periplasm] | several | - | - | -
SKF 89124 Glucuronide diffusion extracellular to periplasm | SKF 89124 Glucuronide [extracellular space] ⇌ SKF 89124 Glucuronide [periplasm] | several | - | - | -
Glucuronate transport in via proton symport SKF 89124 Glucuronide, periplasmatic | proton [periplasm] + SKF 89124 Glucuronide [periplasm] → proton [cytosol] + SKF 89124 Glucuronide [cytosol] | several | - | - | -
beta-glucuronidase reaction product export Hydroxy Ropinirole, periplasmatic | Hydroxy Ropinirole [cytosol] → Hydroxy Ropinirole [periplasm] | several | - | - | -
Hydroxy Ropinirole diffusion extracellular to periplasm | Hydroxy Ropinirole [extracellular space] ⇌ Hydroxy Ropinirole [periplasm] | several | - | - | -
rosuvastatin-glucuronide diffusion extracellular to periplasm | rosuvastatin-glucuronide [extracellular space] ⇌ rosuvastatin-glucuronide [periplasm] | several | - | - | -
Glucuronate transport in via proton symport rosuvastatin-glucuronide, periplasmatic | proton [periplasm] + rosuvastatin-glucuronide [periplasm] → proton [cytosol] + rosuvastatin-glucuronide [cytosol] | several | - | - | -
beta-glucuronidase reaction product export rosuvastatin, periplasmatic | rosuvastatin [cytosol] → rosuvastatin [periplasm] | several | - | - | -
rosuvastatin diffusion extracellular to periplasm | rosuvastatin [extracellular space] ⇌ rosuvastatin [periplasm] | several | - | - | -
R-6-Hydroxywarfarin Glucuronate diffusion extracellular to periplasm | R-6-Hydroxywarfarin Glucuronate [extracellular space] ⇌ R-6-Hydroxywarfarin Glucuronate [periplasm] | several | - | - | -
Glucuronate transport in via proton symport R-6-Hydroxywarfarin Glucuronate, periplasmatic | R-6-Hydroxywarfarin Glucuronate [periplasm] + proton [periplasm] → R-6-Hydroxywarfarin Glucuronate [cytosol] + proton [cytosol] | several | - | - | -
beta-glucuronidase reaction product export R-6-Hydroxywarfarin, periplasmatic | R-6-Hydroxywarfarin [cytosol] → R-6-Hydroxywarfarin [periplasm] | several | - | - | -
R-6-Hydroxywarfarin diffusion extracellular to periplasm | R-6-Hydroxywarfarin [extracellular space] ⇌ R-6-Hydroxywarfarin [periplasm] | several | - | - | -
R-7-Hydroxy Warfarin Glucuronate diffusion extracellular to periplasm | R-7-Hydroxy Warfarin Glucuronate [extracellular space] ⇌ R-7-Hydroxy Warfarin Glucuronate [periplasm] | several | - | - | -
Glucuronate transport in via proton symport R-7-Hydroxy Warfarin Glucuronate, periplasmatic | R-7-Hydroxy Warfarin Glucuronate [periplasm] + proton [periplasm] → R-7-Hydroxy Warfarin Glucuronate [cytosol] + proton [cytosol] | several | - | - | -
beta-glucuronidase reaction product export R-7-Hydroxywarfarin, periplasmatic | R-7-Hydroxywarfarin [cytosol] → R-7-Hydroxywarfarin [periplasm] | several | - | - | -
R-7-Hydroxywarfarin diffusion extracellular to periplasm | R-7-Hydroxywarfarin [extracellular space] ⇌ R-7-Hydroxywarfarin [periplasm] | several | - | - | -
R-8-Hydroxywarfarin Glucuronate diffusion extracellular to periplasm | R-8-Hydroxywarfarin Glucuronate [extracellular space] ⇌ R-8-Hydroxywarfarin Glucuronate [periplasm] | several | - | - | -
Glucuronate transport in via proton symport R-8-Hydroxywarfarin Glucuronate, periplasmatic | R-8-Hydroxywarfarin Glucuronate [periplasm] + proton [periplasm] → R-8-Hydroxywarfarin Glucuronate [cytosol] + proton [cytosol] | several | - | - | -
beta-glucuronidase reaction product export R-8-Hydroxywarfarin, periplasmatic | R-8-Hydroxywarfarin [cytosol] → R-8-Hydroxywarfarin [periplasm] | several | - | - | -
R-8-Hydroxywarfarin diffusion extracellular to periplasm | R-8-Hydroxywarfarin [extracellular space] ⇌ R-8-Hydroxywarfarin [periplasm] | several | - | - | -
Salicin diffusion extracellular to periplasm | Salicin [extracellular space] ⇌ Salicin [periplasm] | several | - | - | -
salicin transport via PEP:Pyr PTS, periplasmatic | Phosphoenolpyruvate [cytosol] + Salicin [periplasm] → Pyruvate [cytosol] + Salicin 6-phosphate [cytosol] | several | - | - | -
D-glucitol diffusion extracellular to periplasm | D-glucitol [extracellular space] ⇌ D-glucitol [periplasm] | several | - | - | -
D sorbitol transport via PEPPyr PTS, periplasmatic | Phosphoenolpyruvate [cytosol] + D-glucitol [periplasm] → Pyruvate [cytosol] + D-Sorbitol 6-phosphate [cytosol] | several | - | - | -
beta-glucuronidase reaction product export Sb-611855 (Intermediate Of M3), periplasmatic | Sb-611855 (Intermediate Of M3) [cytosol] → Sb-611855 (Intermediate Of M3) [periplasm] | several | - | - | -
Sb-611855 (Intermediate Of M3) diffusion extracellular to periplasm | Sb-611855 (Intermediate Of M3) [extracellular space] ⇌ Sb-611855 (Intermediate Of M3) [periplasm] | several | - | - | -
beta-glucuronidase reaction product export Sb_Y (Intermediate Of M4), periplasmatic | Sb_Y (Intermediate Of M4) [cytosol] → Sb_Y (Intermediate Of M4) [periplasm] | several | - | - | -
Sb_Y (Intermediate Of M4) diffusion extracellular to periplasm | Sb_Y (Intermediate Of M4) [extracellular space] ⇌ Sb_Y (Intermediate Of M4) [periplasm] | several | - | - | -
SCH 488128 diffusion extracellular to periplasm | SCH 488128 [extracellular space] ⇌ SCH 488128 [periplasm] | several | - | - | -
Glucuronate transport in via proton symport SCH 488128, periplasmatic | proton [periplasm] + SCH 488128 [periplasm] → proton [cytosol] + SCH 488128 [cytosol] | several | - | - | -
SCH 57871 Glucuronide diffusion extracellular to periplasm | SCH 57871 Glucuronide [extracellular space] ⇌ SCH 57871 Glucuronide [periplasm] | several | - | - | -